One subsystem of NT5052 (franciscozorrilla/melanie_screen_GEMs), a genome-scale metabolic model of an organism or community that the file does not name: 6 reactions and 1 gene.
The model file names no subsystems; reactions are grouped by the subsystem or pathway that their identifiers have in BiGG, VMH, KEGG or MetaCyc, so a group may be only a fragment of its pathway.

1. Hydrolysis of galactomannan (extracellular)
   149 H2O + Galactomannan (n=600 repeat units mannose, alpha-1,4 man) => 150 Galactomannan(n=4 repeat units mannose, alpha-1,4 man)  (extracellular space)
   Genes: NZ_JADNLF010000014_1_33

2. Hydrolysis of galactomannan (extracellular)
   99 H2O + Galactomannan (n=600 repeat units mannose, alpha-1,4 man) => 100 Galactomannan(n=6 repeat units mannose, alpha-1,4 man)  (extracellular space)
   Genes: NZ_JADNLF010000014_1_33

3. Hydrolysis of galactomannan (extracellular)
   124 H2O + Galactomannan (n=600 repeat units mannose, alpha-1,4 man) => 75 Galactomannan(n=4 repeat units mannose, alpha-1,4 man) + 50 Galactomannan(n=6 repeat units mannose, alpha-1,4 man)  (extracellular space)
   Genes: NZ_JADNLF010000014_1_33

4. Hydrolysis of glucomannan (extracellular)
   149 H2O + Glucomannan (n=600 repeat units, glc beta-1,4 man) => 150 Glucomannan (n=4 repeat units, glc beta-1,4 man)  (extracellular space)
   Genes: NZ_JADNLF010000014_1_33

5. Hydrolysis of glucomannan (extracellular)
   99 H2O + Glucomannan (n=600 repeat units, glc beta-1,4 man) => 100 Glucomannan (n=6 repeat units, glc beta-1,4 man)  (extracellular space)
   Genes: NZ_JADNLF010000014_1_33

6. Hydrolysis of glucomannan (extracellular)
   124 H2O + Glucomannan (n=600 repeat units, glc beta-1,4 man) => 75 Glucomannan (n=4 repeat units, glc beta-1,4 man) + 50 Glucomannan (n=6 repeat units, glc beta-1,4 man)  (extracellular space)
   Genes: NZ_JADNLF010000014_1_33

Subsystem: Mannan Metabolism